Propanoate metabolism in uncultured Bacteroides sp.
Subsystem of 162156.0 (lanl/friendlyNets), a genome-scale metabolic model of uncultured Bacteroides sp.. It holds 8 reactions and 12 genes.
The model file names no subsystems; reactions are grouped by the subsystem or pathway that their identifiers have in BiGG, VMH, KEGG or MetaCyc, so a group may be only a fragment of its pathway.

- H+ + D-methylmalonyl-CoA → CO2 + Propionyl-CoA in the cytosol. (S)-methylmalonyl-CoA carboxy-lyase (propanoyl-CoA-forming) (EC 4.1.1.41, 4.1.1.94, 7.2.4.3), encoded by SCJ00347.1 or SCI65628.1 or SCJ00207.1.
- 2-Oxobutyrate + CoA ⇌ Formate + Propionyl-CoA in the cytosol. propanoyl-CoA:formate C-propanoyltransferase (EC 2.3.1.-, 2.3.1.54), encoded by SCJ72956.1.
- Phosphate + Propionyl-CoA ⇌ Propionyl phosphate + CoA in the cytosol. propanoyl-CoA:phosphate propanoyltransferase (EC 2.3.1.-, 2.3.1.222, 2.3.1.8), encoded by SCI43737.1.
- Glycerone-phosphate → 2-Oxopropanal + Phosphate in the cytosol. glycerone-phosphate phosphate-lyase (methylglyoxal-forming) (EC 4.2.3.3), encoded by SCJ79672.1.
- NADPH + H+ + 2-Oxopropanal ⇌ Acetol + NADP in the cytosol. aldose reductase (methylglyoxal) (EC 1.1.1.-), encoded by SCJ67356.1 or SCJ15487.1.
- Propionyladenylate + CoA → AMP + H+ + Propionyl-CoA in the cytosol. Propionyladenylate:CoA propionyltransferase (EC 6.2.1.1, 6.2.1.17), encoded by SCI40606.1.
- 1,2-Propanediol + NAD ⇌ NADH + H+ + L-Lactaldehyde in the cytosol. Propane-1,2-diol:NAD+ oxidoreductase (EC 1.1.1.77), encoded by SCJ94827.1 or SCJ89178.1.
- Propanal + NADH + H+ ⇌ Optal + NAD in the cytosol. Propane-1,3-diol:NAD+ 1-oxidoreductase (EC 1.1.1.1, 1.1.1.202), encoded by SCJ72856.1.

Genes: SCJ00347.1, SCI65628.1, SCJ00207.1, SCJ72956.1, SCJ79672.1, SCI43737.1, SCI40606.1, SCJ94827.1, SCJ89178.1, SCJ67356.1, SCJ15487.1, SCJ72856.1